Transport, Inner Membrane in Alistipes obesi
Subsystem of EMBL GEMs Alistipes obesi, a genome-scale metabolic model of Alistipes obesi. It holds 78 reactions and 22 genes.
The model file names no subsystems; reactions are grouped by the subsystem or pathway that their identifiers have in BiGG, VMH, KEGG or MetaCyc, so a group may be only a fragment of its pathway.

1. 1,2 diacylglycerol transport via flipping (periplasm to cytoplasm, n-C16:1) (12DGR161tipp)
   1,2-Diacyl-sn-glycerol (dihexadec-9-enoyl, n-C16:1) [periplasm] → 1,2-Diacyl-sn-glycerol (dihexadec-9-enoyl, n-C16:1) [cytosol]

2. 1,2 diacylglycerol transport via flipping (periplasm to cytoplasm, n-C18:1) (12DGR181tipp)
   1,2-Diacyl-sn-glycerol (dioctadec-11-enoyl, n-C18:1) [periplasm] → 1,2-Diacyl-sn-glycerol (dioctadec-11-enoyl, n-C18:1) [cytosol]

3. 2-Acyl-sn-glycero-3-phosphatidate (n-C18:0) transporter via facilitated diffusion (periplasm) (2AGPA180tipp)
   2-octadecanoyl-sn-glycerol 3-phosphate [periplasm] → 2-octadecanoyl-sn-glycerol 3-phosphate [cytosol]

4. 2-Acyl-sn-glycero-3-phosphoethanolamine (n-C12:0) transporter via facilitated diffusion (periplasm) (2AGPE120tipp)
   2-Acyl-sn-glycero-3-phosphoethanolamine (n-C12:0) [periplasm] → 2-Acyl-sn-glycero-3-phosphoethanolamine (n-C12:0) [cytosol]

5. 2-Acyl-sn-glycero-3-phosphoethanolamine (n-C14:0) transporter via facilitated diffusion (periplasm) (2AGPE140tipp)
   2-Acyl-sn-glycero-3-phosphoethanolamine (n-C14:0) [periplasm] → 2-Acyl-sn-glycero-3-phosphoethanolamine (n-C14:0) [cytosol]

6. 2-Acyl-sn-glycero-3-phosphoethanolamine (n-C14:1) transporter via facilitated diffusion (periplasm) (2AGPE141tipp)
   2-Acyl-sn-glycero-3-phosphoethanolamine (n-C14:1) [periplasm] → 2-Acyl-sn-glycero-3-phosphoethanolamine (n-C14:1) [cytosol]

7. 2-Acyl-sn-glycero-3-phosphoethanolamine (n-C18:0) transporter via facilitated diffusion (periplasm) (2AGPE180tipp)
   2-Acyl-sn-glycero-3-phosphoethanolamine (n-C18:0) [periplasm] → 2-Acyl-sn-glycero-3-phosphoethanolamine (n-C18:0) [cytosol]

8. 2-Acyl-sn-glycero-3-phosphoglycerol (n-C12:0) transporter via facilitated diffusion (periplasm) (2AGPG120tipp)
   2-Acyl-sn-glycero-3-phosphoglycerol (n-C12:0) [periplasm] → 2-Acyl-sn-glycero-3-phosphoglycerol (n-C12:0) [cytosol]

9. 2-Acyl-sn-glycero-3-phosphoglycerol (n-C14:0) transporter via facilitated diffusion (periplasm) (2AGPG140tipp)
   2-Acyl-sn-glycero-3-phosphoglycerol (n-C14:0) [periplasm] → 2-Acyl-sn-glycero-3-phosphoglycerol (n-C14:0) [cytosol]

10. 2-Acyl-sn-glycero-3-phosphoglycerol (n-C14:1) transporter via facilitated diffusion (periplasm) (2AGPG141tipp)
   2-Acyl-sn-glycero-3-phosphoglycerol (n-C14:1) [periplasm] → 2-Acyl-sn-glycero-3-phosphoglycerol (n-C14:1) [cytosol]

11. 2-Acyl-sn-glycero-3-phosphoglycerol (n-C16:0) transporter via facilitated diffusion (periplasm) (2AGPG160tipp)
   2-Acyl-sn-glycero-3-phosphoglycerol (n-C16:0) [periplasm] → 2-Acyl-sn-glycero-3-phosphoglycerol (n-C16:0) [cytosol]

12. 2-Acyl-sn-glycero-3-phosphoglycerol (n-C16:1) transporter via facilitated diffusion (periplasm) (2AGPG161tipp)
   2-Acyl-sn-glycero-3-phosphoglycerol (n-C16:1) [periplasm] → 2-Acyl-sn-glycero-3-phosphoglycerol (n-C16:1) [cytosol]

13. 2-Acyl-sn-glycero-3-phosphoglycerol (n-C18:0) transporter via facilitated diffusion (periplasm) (2AGPG180tipp)
   2-Acyl-sn-glycero-3-phosphoglycerol (n-C18:0) [periplasm] → 2-Acyl-sn-glycero-3-phosphoglycerol (n-C18:0) [cytosol]

14. 2-Acyl-sn-glycero-3-phosphoglycerol (n-C18:1) transporter via facilitated diffusion (periplasm) (2AGPG181tipp)
   2-Acyl-sn-glycero-3-phosphoglycerol (n-C18:1) [periplasm] → 2-Acyl-sn-glycero-3-phosphoglycerol (n-C18:1) [cytosol]

15. 4 hydroxyphenylacetate transport in via proton symport periplasm (4HOXPACt2pp)
   H+ [periplasm] + 4-Hydroxyphenylacetate [periplasm] → H+ [cytosol] + 4-Hydroxyphenylacetate [cytosol]
   Genes: FMF02_RS05380 [WP_019130789_1] or FMF02_RS02225 [WP_019131226_1]

16. Adenosine transport in via proton symport (periplasm) (ADNt2pp)
   Adenosine [periplasm] + H+ [periplasm] ⇌ Adenosine [cytosol] + H+ [cytosol]
   Genes: FMF02_RS00015 [WP_026074676_1]

17. D-alanyl-D-alanine (DalaDala) transport via ABC system (periplasm) (ALAALAabcpp)
   ATP [cytosol] + H2O [cytosol] + D-Alanyl-D-alanine [periplasm] → ADP [cytosol] + D-Alanyl-D-alanine [cytosol] + H+ [cytosol] + Phosphate [cytosol]

18. L-arabinose transport via proton antiport (periplasm) (ARBt3ipp)
   L-Arabinose [cytosol] + H+ [periplasm] → H+ [cytosol] + L-Arabinose [periplasm]
   Genes: WP_019129548.1

19. Cytidine transport in via proton symport (periplasm) (CYTDt2pp)
   Cytidine [periplasm] + H+ [periplasm] ⇌ Cytidine [cytosol] + H+ [cytosol]
   Genes: FMF02_RS00015 [WP_026074676_1]

20. Deoxyadenosine transport in via proton symport (periplasm) (DADNt2pp)
   Deoxyadenosine [periplasm] + H+ [periplasm] → Deoxyadenosine [cytosol] + H+ [cytosol]
   Genes: FMF02_RS00015 [WP_026074676_1]

21. D-arabinose transport via proton antiport (periplasm) (DARBt3ipp)
   H+ [periplasm] + D Arabinose [cytosol] → H+ [cytosol] + D Arabinose [periplasm]
   Genes: WP_019129548.1 or FMF02_RS08475 [WP_019130199_1]

22. Deoxycytidine transport in via proton symport (periplasm) (DCYTt2pp)
   Deoxycytidine [periplasm] + H+ [periplasm] → Deoxycytidine [cytosol] + H+ [cytosol]
   Genes: FMF02_RS00015 [WP_026074676_1]

23. Deoxyguanosine transport in via proton symport (periplasm) (DGSNt2pp)
   Deoxyguanosine [periplasm] + H+ [periplasm] → Deoxyguanosine [cytosol] + H+ [cytosol]
   Genes: FMF02_RS00015 [WP_026074676_1]

24. Deoxyinosine transport in via proton symport (periplasm) (DINSt2pp)
   Deoxyinosine [periplasm] + H+ [periplasm] → Deoxyinosine [cytosol] + H+ [cytosol]
   Genes: FMF02_RS00015 [WP_026074676_1]

25. Deoxyuridine transport in via proton symport (periplasm) (DURIt2pp)
   Deoxyuridine [periplasm] + H+ [periplasm] → Deoxyuridine [cytosol] + H+ [cytosol]
   Genes: FMF02_RS00015 [WP_026074676_1]

26. D-glucuronate transport via proton symport, reversible (periplasm) (GLCURt2rpp)
   D-Glucuronate [periplasm] + H+ [periplasm] ⇌ D-Glucuronate [cytosol] + H+ [cytosol]
   Genes: FMF02_RS05380 [WP_019130789_1] or WP_019131228.1

27. 4-aminobutyrate/glutamate antiport (periplasm) (GLUABUTt7pp)
   4-Aminobutanoate [cytosol] + L-Glutamate [periplasm] ⇌ L-Glutamate [cytosol] + 4-Aminobutanoate [periplasm]
   Genes: WP_019130023.1

28. Na+/glutamate symport (periplasm) (GLUt4pp)
   L-Glutamate [periplasm] + Sodium [periplasm] → L-Glutamate [cytosol] + Sodium [cytosol]

29. Glycerol-3-phosphate : phosphate antiporter (periplasm) (GLYC3Pt6pp)
   Phosphate [cytosol] + Glycerol 3-phosphate [periplasm] → Glycerol 3-phosphate [cytosol] + Phosphate [periplasm]
   Genes: pgtP [WP_019129553_1]

30. Guanosine transport in via proton symport (periplasm) (GSNt2pp)
   Guanosine [periplasm] + H+ [periplasm] → Guanosine [cytosol] + H+ [cytosol]
   Genes: FMF02_RS00015 [WP_026074676_1]

31. H2O transport via diffusion (periplasm) (H2Otpp)
   H2O [periplasm] ⇌ H2O [cytosol]
   Genes: WP_019131269.1 (can also be spontaneous)

32. Hexanoate transport via proton symport, reversible (periplasm) (HEXt2rpp)
   H+ [periplasm] + Hexanoate (n-C6:0) [periplasm] ⇌ H+ [cytosol] + Hexanoate (n-C6:0) [cytosol]

33. Inosine transport in via proton symport (periplasm) (INSt2pp)
   H+ [periplasm] + Inosine [periplasm] ⇌ H+ [cytosol] + Inosine [cytosol]
   Genes: FMF02_RS00015 [WP_026074676_1]

34. KDO(2)-lipid IV A transport via ABC system (periplasm) (K2L4Aabcpp)
   ATP [cytosol] + H2O [cytosol] + KDO(2)-lipid IV(A) [cytosol] → ADP [cytosol] + H+ [cytosol] + Phosphate [cytosol] + KDO(2)-lipid IV(A) [periplasm]
   Genes: FMF02_RS08870 [WP_019130121_1]

35. L-alanyl-L-glutamate transport in via proton symport (periplasm) (LALALGLUtpp)
   L-alanine-L-glutamate [periplasm] + H+ [periplasm] → L-alanine-L-glutamate [cytosol] + H+ [cytosol]
   Genes: FMF02_RS13500 [WP_019129280_1]

36. Lactose transport via proton aniport (periplasm) (LCTSt3ipp)
   Lactose [cytosol] + H+ [periplasm] → H+ [cytosol] + Lactose [periplasm]
   Genes: WP_019129548.1

37. L-Lyxose transport via proton symport (periplasm) (LYXt2pp)
   H+ [periplasm] + L-Lyxose [periplasm] → H+ [cytosol] + L-Lyxose [cytosol]
   Genes: rhaT [WP_019131496_1]

38. Phosphatidate transport via ABC system (n-C12:0, periplasm) (PA120abcpp)
   ATP [cytosol] + H2O [cytosol] + 1,2-didodecanoyl-sn-glycerol 3-phosphate [cytosol] → ADP [cytosol] + H+ [cytosol] + Phosphate [cytosol] + 1,2-didodecanoyl-sn-glycerol 3-phosphate [periplasm]
   Genes: WP_019129751.1 or FMF02_RS08870 [WP_019130121_1]

39. Phosphatidate transport via ABC system (n-C14:0, periplasm) (PA140abcpp)
   ATP [cytosol] + H2O [cytosol] + 1,2-ditetradecanoyl-sn-glycerol 3-phosphate [cytosol] → ADP [cytosol] + H+ [cytosol] + Phosphate [cytosol] + 1,2-ditetradecanoyl-sn-glycerol 3-phosphate [periplasm]
   Genes: WP_019129751.1 or FMF02_RS08870 [WP_019130121_1]

40. Phosphatidate transport via ABC system (n-C16:0, periplasm) (PA160abcpp)
   ATP [cytosol] + H2O [cytosol] + 1,2-dihexadecanoyl-sn-glycerol 3-phosphate [cytosol] → ADP [cytosol] + H+ [cytosol] + Phosphate [cytosol] + 1,2-dihexadecanoyl-sn-glycerol 3-phosphate [periplasm]
   Genes: WP_019129751.1 or FMF02_RS08870 [WP_019130121_1]

41. Phosphatidate transport via ABC system (n-C16:1, periplasm) (PA161abcpp)
   ATP [cytosol] + H2O [cytosol] + 1,2-dihexadec-9-enoyl-sn-glycerol 3-phosphate [cytosol] → ADP [cytosol] + H+ [cytosol] + Phosphate [cytosol] + 1,2-dihexadec-9-enoyl-sn-glycerol 3-phosphate [periplasm]
   Genes: WP_019129751.1 or FMF02_RS08870 [WP_019130121_1]

42. Phosphatidate transport via ABC system (n-C18:0, periplasm) (PA180abcpp)
   ATP [cytosol] + H2O [cytosol] + 1,2-dioctadecanoyl-sn-glycerol 3-phosphate [cytosol] → ADP [cytosol] + H+ [cytosol] + Phosphate [cytosol] + 1,2-dioctadecanoyl-sn-glycerol 3-phosphate [periplasm]
   Genes: WP_019129751.1 or FMF02_RS08870 [WP_019130121_1]

43. Phosphatidate transport via ABC system (n-C18:1, periplasm) (PA181abcpp)
   ATP [cytosol] + H2O [cytosol] + 1,2-dioctadec-11-enoyl-sn-glycerol 3-phosphate [cytosol] → ADP [cytosol] + H+ [cytosol] + Phosphate [cytosol] + 1,2-dioctadec-11-enoyl-sn-glycerol 3-phosphate [periplasm]
   Genes: WP_019129751.1 or FMF02_RS08870 [WP_019130121_1]

44. Phosphatidylethanolamine transport via ABC system (n-C12:0, periplasm) (PE120abcpp)
   ATP [cytosol] + H2O [cytosol] + Phosphatidylethanolamine (didodecanoyl, n-C12:0) [cytosol] → ADP [cytosol] + H+ [cytosol] + Phosphate [cytosol] + Phosphatidylethanolamine (didodecanoyl, n-C12:0) [periplasm]
   Genes: WP_019129751.1 or FMF02_RS08870 [WP_019130121_1]

45. Phosphatidylethanolamine transport via ABC system (n-C14:0, periplasm) (PE140abcpp)
   ATP [cytosol] + H2O [cytosol] + Phosphatidylethanolamine (ditetradecanoyl, n-C14:0) [cytosol] → ADP [cytosol] + H+ [cytosol] + Phosphate [cytosol] + Phosphatidylethanolamine (ditetradecanoyl, n-C14:0) [periplasm]
   Genes: WP_019129751.1 or FMF02_RS08870 [WP_019130121_1]

46. Phosphatidylethanolamine transport via ABC system (n-C14:1, periplasm) (PE141abcpp)
   ATP [cytosol] + H2O [cytosol] + Phosphatidylethanolamine (ditetradec-7-enoyl, n-C14:1) [cytosol] → ADP [cytosol] + H+ [cytosol] + Phosphate [cytosol] + Phosphatidylethanolamine (ditetradec-7-enoyl, n-C14:1) [periplasm]
   Genes: WP_019129751.1 or FMF02_RS08870 [WP_019130121_1]

47. Phosphatidylethanolamine transport via ABC system (n-C16:0, periplasm) (PE160abcpp)
   ATP [cytosol] + H2O [cytosol] + Phosphatidylethanolamine (dihexadecanoyl, n-C16:0) [cytosol] → ADP [cytosol] + H+ [cytosol] + Phosphate [cytosol] + Phosphatidylethanolamine (dihexadecanoyl, n-C16:0) [periplasm]
   Genes: WP_019129751.1 or FMF02_RS08870 [WP_019130121_1]

48. Phosphatidylethanolamine transport via ABC system (n-C16:1, periplasm) (PE161abcpp)
   ATP [cytosol] + H2O [cytosol] + Phosphatidylethanolamine (dihexadec-9enoyl, n-C16:1) [cytosol] → ADP [cytosol] + H+ [cytosol] + Phosphate [cytosol] + Phosphatidylethanolamine (dihexadec-9enoyl, n-C16:1) [periplasm]
   Genes: WP_019129751.1 or FMF02_RS08870 [WP_019130121_1]

49. Phosphatidylethanolamine transport via ABC system (n-C18:0, periplasm) (PE180abcpp)
   ATP [cytosol] + H2O [cytosol] + Phosphatidylethanolamine (dioctadecanoyl, n-C18:0) [cytosol] → ADP [cytosol] + H+ [cytosol] + Phosphate [cytosol] + Phosphatidylethanolamine (dioctadecanoyl, n-C18:0) [periplasm]
   Genes: WP_019129751.1 or FMF02_RS08870 [WP_019130121_1]

50. Phosphatidylethanolamine transport via ABC system (n-C18:1, periplasm) (PE181abcpp)
   ATP [cytosol] + H2O [cytosol] + Phosphatidylethanolamine (dioctadec-11-enoyl, n-C18:1) [cytosol] → ADP [cytosol] + H+ [cytosol] + Phosphate [cytosol] + Phosphatidylethanolamine (dioctadec-11-enoyl, n-C18:1) [periplasm]
   Genes: WP_019129751.1 or FMF02_RS08870 [WP_019130121_1]

51. Phosphatidylglycerol transport via ABC system (n-C12:0, periplasm) (PG120abcpp)
   ATP [cytosol] + H2O [cytosol] + Phosphatidylglycerol (didodecanoyl, n-C12:0) [cytosol] → ADP [cytosol] + H+ [cytosol] + Phosphate [cytosol] + Phosphatidylglycerol (didodecanoyl, n-C12:0) [periplasm]
   Genes: WP_019129751.1 or FMF02_RS08870 [WP_019130121_1]

52. Phosphatidylglycerol transport via ABC system (n-C14:0, periplasm) (PG140abcpp)
   ATP [cytosol] + H2O [cytosol] + Phosphatidylglycerol (ditetradecanoyl, n-C14:0) [cytosol] → ADP [cytosol] + H+ [cytosol] + Phosphate [cytosol] + Phosphatidylglycerol (ditetradecanoyl, n-C14:0) [periplasm]
   Genes: WP_019129751.1 or FMF02_RS08870 [WP_019130121_1]

53. Phosphatidylglycerol transport via ABC system (n-C14:1, periplasm) (PG141abcpp)
   ATP [cytosol] + H2O [cytosol] + Phosphatidylglycerol (ditetradec-7-enoyl, n-C14:1) [cytosol] → ADP [cytosol] + H+ [cytosol] + Phosphate [cytosol] + Phosphatidylglycerol (ditetradec-7-enoyl, n-C14:1) [periplasm]
   Genes: WP_019129751.1 or FMF02_RS08870 [WP_019130121_1]

54. Phosphatidylglycerol transport via ABC system (n-C16:0, periplasm) (PG160abcpp)
   ATP [cytosol] + H2O [cytosol] + Phosphatidylglycerol (dihexadecanoyl, n-C16:0) [cytosol] → ADP [cytosol] + H+ [cytosol] + Phosphate [cytosol] + Phosphatidylglycerol (dihexadecanoyl, n-C16:0) [periplasm]
   Genes: WP_019129751.1 or FMF02_RS08870 [WP_019130121_1]

55. Phosphatidylglycerol transport via ABC system (n-C16:1, periplasm) (PG161abcpp)
   ATP [cytosol] + H2O [cytosol] + Phosphatidylglycerol (dihexadec-9-enoyl, n-C16:1) [cytosol] → ADP [cytosol] + H+ [cytosol] + Phosphate [cytosol] + Phosphatidylglycerol (dihexadec-9-enoyl, n-C16:1) [periplasm]
   Genes: WP_019129751.1 or FMF02_RS08870 [WP_019130121_1]

56. Phosphatidylglycerol transport via ABC system (n-C18:0, periplasm) (PG180abcpp)
   ATP [cytosol] + H2O [cytosol] + Phosphatidylglycerol (dioctadecanoyl, n-C18:0) [cytosol] → ADP [cytosol] + H+ [cytosol] + Phosphate [cytosol] + Phosphatidylglycerol (dioctadecanoyl, n-C18:0) [periplasm]
   Genes: WP_019129751.1 or FMF02_RS08870 [WP_019130121_1]

57. Phosphatidylglycerol transport via ABC system (n-C18:1, periplasm) (PG181abcpp)
   ATP [cytosol] + H2O [cytosol] + Phosphatidylglycerol (dioctadec-11-enoyl, n-C18:1) [cytosol] → ADP [cytosol] + H+ [cytosol] + Phosphate [cytosol] + Phosphatidylglycerol (dioctadec-11-enoyl, n-C18:1) [periplasm]
   Genes: WP_019129751.1 or FMF02_RS08870 [WP_019130121_1]

58. Phosphatidylglycerophosphate transport via ABC system (n-C12:0, periplasm) (PGP120abcpp)
   ATP [cytosol] + H2O [cytosol] + Phosphatidylglycerophosphate (didodecanoyl, n-C12:0) [cytosol] → ADP [cytosol] + H+ [cytosol] + Phosphate [cytosol] + Phosphatidylglycerophosphate (didodecanoyl, n-C12:0) [periplasm]
   Genes: WP_019129751.1 or FMF02_RS08870 [WP_019130121_1]

59. Phosphatidylglycerophosphate transport via ABC system (n-C16:1, periplasm) (PGP161abcpp)
   ATP [cytosol] + H2O [cytosol] + Phosphatidylglycerophosphate (dihexadec-9-enoyl, n-C16:1) [cytosol] → ADP [cytosol] + H+ [cytosol] + Phosphate [cytosol] + Phosphatidylglycerophosphate (dihexadec-9-enoyl, n-C16:1) [periplasm]
   Genes: WP_019129751.1 or FMF02_RS08870 [WP_019130121_1]

60. Phosphatidylglycerophosphate transport via ABC system (n-C18:1, periplasm) (PGP181abcpp)
   ATP [cytosol] + H2O [cytosol] + Phosphatidylglycerophosphate (dioctadec-11-enoyl, n-C18:1) [cytosol] → ADP [cytosol] + H+ [cytosol] + Phosphate [cytosol] + Phosphatidylglycerophosphate (dioctadec-11-enoyl, n-C18:1) [periplasm]
   Genes: WP_019129751.1 or FMF02_RS08870 [WP_019130121_1]

61. Inorganic diphosphatase (one proton translocation) (periplasm) (PPA_1pp), EC 3.6.1.1
   H2O [cytosol] + Diphosphate [cytosol] → 2 Phosphate [cytosol] + H+ [periplasm]
   Genes: WP_019129829.1

62. L-Prolinylglycine (Pro-Gly) transport via ABC system (periplasm) (PROGLYabcpp)
   ATP [cytosol] + H2O [cytosol] + L-Prolinylglycine [periplasm] → ADP [cytosol] + H+ [cytosol] + Phosphate [cytosol] + L-Prolinylglycine [cytosol]

63. L-proline reversible transport via proton symport (periplasm) (PROt2rpp)
   H+ [periplasm] + L-Proline [periplasm] ⇌ H+ [cytosol] + L-Proline [cytosol]

64. Na+/Proline-L symporter (periplasm) (PROt4pp)
   Sodium [periplasm] + L-Proline [periplasm] → Sodium [cytosol] + L-Proline [cytosol]
   Genes: WP_019131526.1

65. Salmochelin S4 transport via ABC system periplasm (SALCHS4abcpp)
   ATP [cytosol] + H2O [cytosol] + Salmochelin-S4 [cytosol] → ADP [cytosol] + H+ [cytosol] + Phosphate [cytosol] + Salmochelin-S4 [periplasm]
   Genes: WP_019129751.1

66. Spermidine transport out via proton antiport (periplasm) (SPMDt3pp)
   Spermidine [cytosol] + H+ [periplasm] → H+ [cytosol] + Spermidine [periplasm]
   Genes: WP_019131140.1

67. D Tartrate facilitated transport periplasm (TARTRDtpp)
   D-tartrate [periplasm] ⇌ D-tartrate [cytosol]

68. Thymidine transport in via proton symport (periplasm) (THMDt2pp)
   H+ [periplasm] + Thymidine [periplasm] ⇌ H+ [cytosol] + Thymidine [cytosol]
   Genes: FMF02_RS00015 [WP_026074676_1]

69. Uridine transport in via proton symport (periplasm) (URIt2pp)
   H+ [periplasm] + Uridine [periplasm] ⇌ H+ [cytosol] + Uridine [cytosol]
   Genes: FMF02_RS00015 [WP_026074676_1]

70. Xanthosine transport via proton symport (periplasm) (XTSNt2rpp)
   H+ [periplasm] + Xanthosine [periplasm] ⇌ H+ [cytosol] + Xanthosine [cytosol]
   Genes: FMF02_RS00015 [WP_026074676_1]

71. Iron (II) transport via ABC system (GTP) (periplasm) (FE2Gabcpp)
   GTP [cytosol] + H2O [cytosol] + Fe2+ [periplasm] → Fe2+ [cytosol] + GDP [cytosol] + H+ [cytosol] + Phosphate [cytosol]
   Genes: WP_019129824.1

72. Iron(II) transport out via antiport (periplasm) (FE2t4pp)
   Fe2+ [cytosol] + H+ [periplasm] + Potassium [periplasm] → H+ [cytosol] + Potassium [cytosol] + Fe2+ [periplasm]

73. Glutathione export via ABC system (cytoplasm to periplasm) (GTHRDabc2pp)
   ATP [cytosol] + Reduced glutathione [cytosol] + H2O [cytosol] → ADP [cytosol] + H+ [cytosol] + Phosphate [cytosol] + Reduced glutathione [periplasm]
   Genes: WP_019129751.1

74. Reduced glutathione via ABC system (periplasm) (GTHRDabcpp)
   ATP [cytosol] + H2O [cytosol] + Reduced glutathione [periplasm] → ADP [cytosol] + Reduced glutathione [cytosol] + H+ [cytosol] + Phosphate [cytosol]

75. Indole transport via proton symport, irreversible (periplasm) (INDOLEt2pp)
   H+ [cytosol] + Indole [cytosol] → H+ [periplasm] + Indole [periplasm]
   Genes: WP_019129682.1 or FMF02_RS07130 [WP_019130467_1] or (FMF02_RS07135 [WP_019130466_1] and FMF02_RS07130 [WP_019130467_1]) or (WP_019129683.1 and FMF02_RS07130 [WP_019130467_1] and WP_019131417.1) or (FMF02_RS07135 [WP_019130466_1] and FMF02_RS07130 [WP_019130467_1] and WP_019131417.1)

76. Indole transport via proton symport, reversible (periplasm) (INDOLEt2rpp)
   H+ [periplasm] + Indole [periplasm] ⇌ H+ [cytosol] + Indole [cytosol]

77. Melibiose transport in via symport (periplasm) (MELIBt2pp)
   H+ [periplasm] + Melibiose [periplasm] → H+ [cytosol] + Melibiose [cytosol]

78. Melibiose transport in via antiport (periplasm) (MELIBt3ipp)
   Melibiose [cytosol] + H+ [periplasm] → H+ [cytosol] + Melibiose [periplasm]
   Genes: WP_019129548.1